Threonine and Lysine Metabolism in an organism or community that the file does not name
Subsystem of CP024478 (sDiegoMart/coralme), a genome-scale metabolic model of an organism or community that the file does not name. It holds 15 reactions and 15 genes.
The model file names no subsystems; reactions are grouped by the subsystem or pathway that their identifiers have in BiGG, VMH, KEGG or MetaCyc, so a group may be only a fragment of its pathway.

reaction | equation | compartment | EC | gene rule | PMID
ASPK: Aspartate kinase | ATP + L-Aspartate <-> ADP + 4-Phospho-L-aspartate | cytosol | 2.7.2.4 | G_PA14_52580 | -
ASAD: Aspartate-semialdehyde dehydrogenase | Phosphate + NADP+ + L-Aspartate 4-semialdehyde <-> H+ + NADPH + 4-Phospho-L-aspartate | cytosol | 1.2.1.11 | G_PA14_23800 | -
HSK: Homoserine kinase | ATP + L-Homoserine -> ADP + H+ + O-Phospho-L-homoserine | cytosol | 2.7.1.39, 3.1.3.3 | G_PA14_72510 | -
THRS: Threonine synthase | H2O + O-Phospho-L-homoserine -> Phosphate + L-Threonine | cytosol | 4.2.3.1 | G_PA14_16090 | -
SDPDS: Succinyl-diaminopimelate desuccinylase | H2O + N-Succinyl-LL-2,6-diaminoheptanedioate -> Succinate + LL-2,6-Diaminoheptanedioate | cytosol | 3.5.1.18 | G_PA14_49380 | -
DAPE: Diaminopimelate epimerase | LL-2,6-Diaminoheptanedioate <-> Meso-2,6-Diaminoheptanedioate | cytosol | 5.1.1.7 | G_PA14_69690 | -
DAPDC: Diaminopimelate decarboxylase | H+ + Meso-2,6-Diaminoheptanedioate -> CO2 + L-Lysine | cytosol | 4.1.1.20 | G_PA14_69670 | -
LYSDC: Lysine decarboxylase | H+ + L-Lysine -> CO2 + 1,5-Diaminopentane | cytosol | 4.1.1.18, 4.1.1.19 | G_PA14_41020 | -
SDPTA: Succinyldiaminopimelate transaminase | 2-Oxoglutarate + N-Succinyl-LL-2,6-diaminoheptanedioate <-> L-Glutamate + N-Succinyl-2-L-amino-6-oxoheptanedioate | cytosol | 2.6.1.17, 2.6.1.11 | G_PA14_17030 or G_PA14_06920 | -
AOBUTDs: L-2-amino-3-oxobutanoate decarboxylation (spontaneous) | H+ + L-2-Amino-3-oxobutanoate -> CO2 + Aminoacetone | cytosol | 1.1.1.381 | G_PA_s0001 | -
APPLDHr: Aminopropanol dehydrogenase reversible | H+ + NADH + Aminoacetone <-> NAD+ + 1-Aminopropan-2-ol | cytosol | 1.1.1.75, 2.3.1.37 | - | -
HSDy: Homoserine dehydrogenase (NADPH) | NADP+ + L-Homoserine <-> H+ + NADPH + L-Aspartate 4-semialdehyde | cytosol | 1.1.1.3 | G_PA14_16070 | -
DHDPS: Dihydrodipicolinate synthase | Pyruvate + L-Aspartate 4-semialdehyde -> 2 H2O + H+ + 2,3-Dihydrodipicolinate | cytosol | 2.5.1.72, 4.3.3.7 | G_PA14_51270 | -
DHDPRy: Dihydrodipicolinate reductase (NADPH) | H+ + NADPH + 2,3-Dihydrodipicolinate -> NADP+ + 2,3,4,5-Tetrahydrodipicolinate | cytosol | 1.3.1.26, 1.17.1.8 | G_PA14_62940 | -
THDPS: Tetrahydrodipicolinate succinylase | H2O + Succinyl-CoA + 2,3,4,5-Tetrahydrodipicolinate -> CoA + N-Succinyl-2-L-amino-6-oxoheptanedioate | cytosol | 2.3.1.117 | G_PA14_16950 | -